One subsystem of AGORA2 Mycoplasma hyopneumoniae 232, a genome-scale metabolic model of Mycoplasma hyopneumoniae 232, version 2.01: 9 reactions and 13 genes.
Reactions are grouped by the subsystem they have in other AGORA2 strains.

1. Phosphopentomutase, EC 5.4.2.-, 5.4.2.2, 5.4.2.7
   alpha-D-Ribose 1-phosphate <=> alpha-D-Ribose 5-phosphate  (cytoplasm)
   Genes: MHP_RS01105 or WP_011283955.1
   MetaNetX MNXR103115

2. Phosphoribosylpyrophosphate Synthetase, EC 2.7.6.1
   ATP + alpha-D-Ribose 5-phosphate <=> AMP + H+ + 5-Phospho-alpha-D-ribose 1-diphosphate  (cytoplasm)
   Genes: WP_011206506.1 or MHP_RS03415
   MetaNetX MNXR103215

3. Transketolase, EC 2.2.1.1
   alpha-D-Ribose 5-phosphate + D-xylulose 5-phosphate(2-) <=> Glyceraldehyde 3-phosphate + Sedoheptulose 7-phosphate  (cytoplasm)
   Genes: 295358.5.468_42.peg
   MetaNetX MNXR104868

4. 2-Deoxy-D-ribose-5-phosphate acetaldehyde-lyase, EC 4.1.2.4
   2-deoxy-D-ribose 5-phosphate(2-) <=> Acetaldehyde + Glyceraldehyde 3-phosphate  (cytoplasm)
   Genes: MHP_RS02780
   MetaNetX MNXR50871

5. Transketolase, EC 2.2.1.1
   D-Erythrose 4-phosphate + D-xylulose 5-phosphate(2-) <=> D-Fructose 6-phosphate + Glyceraldehyde 3-phosphate  (cytoplasm)
   Genes: 295358.5.468_42.peg
   KEGG R01830; MetaNetX MNXR104869

6. ATPSedoheptulose 7-phosphate 1-phosphotransferase, EC 2.7.1.11
   ATP + Sedoheptulose 7-phosphate => ADP + H+ + Sedoheptulose 1,7-bisphosphate  (cytoplasm)
   Genes: MHP_RS01370
   MetaNetX MNXR4174

7. Sedoheptulose 1,7-bisphosphate D-glyceraldehyde-3-phosphate-lyase, EC 4.1.2.13
   Sedoheptulose 1,7-bisphosphate <=> Dihydroxyacetone phosphate + D-Erythrose 4-phosphate  (cytoplasm)
   Genes: MHP_RS00070
   MetaNetX MNXR2186

8. Ribulose 5-Phosphate 3-Epimerase, EC 5.1.3.1
   D-ribulose 5-phosphate(2-) <=> D-xylulose 5-phosphate(2-)  (cytoplasm)
   Genes: WP_044284798.1 or MHP_RS02940 or WP_011206068.1 or WP_011206409.1 or MHP_RS01155
   KEGG R01529; MetaNetX MNXR104083

9. 2-Deoxy-D-Ribose 1-Phosphate 1, 5-Phosphomutase Ec:5.4.2.7
   2-Deoxy-D-ribose 1-phosphate <=> 2-deoxy-D-ribose 5-phosphate(2-)  (cytoplasm)
   Genes: MHP_RS01105 or WP_011283955.1
   MetaNetX MNXR4396

Genes: MHP_RS02780, MHP_RS00070, MHP_RS01370, MHP_RS01105, WP_011283955.1, WP_011206506.1, MHP_RS03415, WP_044284798.1, MHP_RS02940, WP_011206068.1, WP_011206409.1, MHP_RS01155, 295358.5.468_42.peg

Subsystem: Pentose phosphate pathway